A KEGG organism pathway
Organism: Chlamydia trachomatis RC-L2(s)/3 (Prokaryotes > Bacteria > Chlamydiota > Chlamydia)
Projected from a reference pathway through KEGG orthologs, so not all of it need apply to this organism.

Reactions:
* Glycine => L-Serine. 5,10-Methylenetetrahydrofolate + Glycine + H2O <=> Tetrahydrofolate + L-Serine (R00945, EC 2.1.2.1). Catalysed by glycine hydroxymethyltransferase: CTRC3_02285.
* 2-Phospho-D-glycerate <=> Phosphoenolpyruvate. 2-Phospho-D-glycerate <=> Phosphoenolpyruvate + H2O (R00658, EC 4.2.1.11). Catalysed by enolase 1/2/3: eno (CTRC3_03115).
* Oxaloacetate => (S)-Malate. (S)-Malate + NAD+ <=> Oxaloacetate + NADH + H+ (R00342, EC 1.1.1.37). Catalysed by malate dehydrogenase: CTRC3_01990.
* (2R)-3-Sulfolactate => 3-Sulfopyruvate. (2R)-3-Sulfolactate + NAD+ <=> 3-Sulfopyruvate + NADH + H+ (R07136, EC 1.1.1.37). Catalysed by malate dehydrogenase: CTRC3_01990.
* Glycerone phosphate <=> D-Fructose 1,6-bisphosphate. D-Fructose 1,6-bisphosphate <=> Glycerone phosphate + D-Glyceraldehyde 3-phosphate (R01068, EC 4.1.2.13). Catalysed by fructose-bisphosphate aldolase, class I: CTRC3_01125.
* D-Fructose 6-phosphate => D-Fructose 1,6-bisphosphate. ATP + D-Fructose 6-phosphate <=> ADP + D-Fructose 1,6-bisphosphate (R00756, EC 2.7.1.11). Catalysed by 6-phosphofructokinase 1: CTRC3_01075.
* L-Serine => 5,10-Methylenetetrahydromethanopterin. L-Serine + 5,6,7,8-Tetrahydromethanopterin <=> 5,10-Methylenetetrahydromethanopterin + Glycine + H2O (R09099, EC 2.1.2.1). Catalysed by glycine hydroxymethyltransferase: CTRC3_02285.
* 2-Phospho-D-glycerate <=> 3-Phospho-D-glycerate (R01518, EC 5.4.2.11). Catalysed by 2,3-bisphosphoglycerate-dependent phosphoglycerate mutase: CTRC3_03855.

Name of this pathway: Methane metabolism - Chlamydia trachomatis RC-L2(s)/3
KEGG pathway ctrw00680
Class: Metabolism > Energy metabolism

Methane is metabolized principally by methanotrophs and methanogens in the global carbon cycle. Methanotrophs consume methane as the only source of carbon, while methanogens produce methane as a metabolic byproduct. Methylotrophs, which are microorganisms that can obtain energy for growth by oxidizing one-carbon compounds, such as methanol and methane, are situated between methanotrophs and methanogens. Methanogens can obtain energy for growth by converting a limited number of substrates to methane under anaerobic conditions. Three types of methanogenic pathways are known: CO2 to methane, methanol to methane, and acetate to methane. Methanogens use 2-mercaptoethanesulfonate (CoM; coenzyme M) as the terminal methyl carrier in methanogenesis and have four enzymes for CoM biosynthesis. Coenzyme B-Coenzyme M heterodisulfide reductase (Hdr), requiring for the final reaction steps of methanogenic pathway, is divided into two types: cytoplasmic HdrABC in most methanogens and membrane-bound HdrED in Methanosarcina species. In methanotrophs and methyltrophs methane is oxidized to form formaldehyde, which is at the diverging point for further oxidation to CO2 for energy source and assimilation for biosynthesis. There are three pathways that convert formaldehyde to C2 or C3 compounds: serine pathway, ribulose monophosphate pathway, and xylulose monophosphate pathway. The first two pathways are found in prokaryotes and the third is found in yeast. As a special case of methylotrophs, various amines can be used as carbon sources in trimethylamine metabolism.
